Path2Models BMID000000141319: D-Alanine metabolism
Organism: Staphylococcus aureus (strain Newman)
4 reactions and 6 genes.
The model assigns no subsystems; reactions are grouped by the KEGG pathway of their KEGG reaction, so a group may be only a fragment of its pathway. Arrows are two-way because the pipeline did not curate directions.

- H(+) + D-alanyl-D-alanine + ADP + phosphate <=> 2 D-alanine zwitterion + ATP in the intracellular. D-alanine:D-alanine ligase (ADP-forming) (EC 6.3.2.4), encoded by NWMN_1987.
- pyruvate + D-glutamate <=> D-alanine zwitterion + 2-oxoglutarate in the intracellular. D-Alanine:2-oxoglutarate aminotransferase (EC 2.6.1.21), encoded by NWMN_1643.
- D-alanine zwitterion <=> L-alanine zwitterion in the intracellular. alanine racemase (EC 5.1.1.1), encoded by NWMN_1310 or NWMN_1975.
- H(+) + diphosphate(3-) + AMP + O-D-alanyl-poly(ribitol phosphate) <=> D-alanine zwitterion + poly(ribitol phosphate) + ATP in the intracellular. D-Alanine:poly(ribitol phosphate) ligase (AMP-forming) (EC 6.1.1.13), encoded by NWMN_0803 or NWMN_0805.